A KEGG organism pathway
Organism: Burkholderiales bacterium GJ-E10 (Prokaryotes > Bacteria > Betaproteobacteria > unclassified Burkholderiales)
Projected from a reference pathway through KEGG orthologs, so not all of it need apply to this organism.
Only part of this genome's gene assignments is listed here.

Reaction sequence 1
(1) D-Fructose 6-phosphate => D-Glucosamine 6-phosphate. L-Glutamine + D-Fructose 6-phosphate <=> L-Glutamate + D-Glucosamine 6-phosphate (R00768, EC 2.6.1.16). Catalysed by glutamine---fructose-6-phosphate transaminase (isomerizing): E1O_24810.
(2) D-Glucosamine 6-phosphate <=> alpha-D-Glucosamine 1-phosphate. alpha-D-Glucosamine 1-phosphate <=> D-Glucosamine 6-phosphate (R02060, EC 5.4.2.10). Catalysed by phosphoglucosamine mutase: E1O_03910.
(3) alpha-D-Glucosamine 1-phosphate => N-Acetyl-alpha-D-glucosamine 1-phosphate. Acetyl-CoA + alpha-D-Glucosamine 1-phosphate <=> CoA + N-Acetyl-alpha-D-glucosamine 1-phosphate (R05332, EC 2.3.1.157). Catalysed by bifunctional UDP-N-acetylglucosamine pyrophosphorylase / glucosamine-1-phosphate N-acetyltransferase: E1O_27650.
(4) N-Acetyl-alpha-D-glucosamine 1-phosphate => UDP-N-acetyl-alpha-D-glucosamine. UTP + N-Acetyl-alpha-D-glucosamine 1-phosphate <=> Diphosphate + UDP-N-acetyl-alpha-D-glucosamine (R00416, EC 2.7.7.23). Catalysed by bifunctional UDP-N-acetylglucosamine pyrophosphorylase / glucosamine-1-phosphate N-acetyltransferase: E1O_27650.
(5) UDP-N-acetyl-alpha-D-glucosamine => UDP-N-acetyl-3-(1-carboxyvinyl)-D-glucosamine. Phosphoenolpyruvate + UDP-N-acetyl-alpha-D-glucosamine <=> UDP-N-acetyl-3-(1-carboxyvinyl)-D-glucosamine + Orthophosphate (R00660, EC 2.5.1.7). Catalysed by UDP-N-acetylglucosamine 1-carboxyvinyltransferase: E1O_23390.
(6) UDP-N-acetyl-3-(1-carboxyvinyl)-D-glucosamine => UDP-N-acetylmuramate. UDP-N-acetylmuramate + NAD+ <=> UDP-N-acetyl-3-(1-carboxyvinyl)-D-glucosamine + NADH + H+ (R03191, EC 1.3.1.98). Catalysed by UDP-N-acetylmuramate dehydrogenase: E1O_14790. Alternatively: UDP-N-acetylmuramate + NADP+ <=> UDP-N-acetyl-3-(1-carboxyvinyl)-D-glucosamine + NADPH + H+ (R03192, EC 1.3.1.98). Catalysed by UDP-N-acetylmuramate dehydrogenase: E1O_14790.

Reaction sequence 2
(1) 1,6-Anhydro-N-acetyl-beta-muramate => N-Acetylmuramic acid 6-phosphate. ATP + 1,6-Anhydro-N-acetyl-beta-muramate + H2O <=> ADP + N-Acetylmuramic acid 6-phosphate (R12755, EC 2.7.1.170). Catalysed by anhydro-N-acetylmuramic acid kinase: E1O_03790.
(2) N-Acetylmuramic acid 6-phosphate => N-Acetylmuramate. N-Acetylmuramic acid 6-phosphate + H2O <=> N-Acetylmuramate + Orthophosphate (R11785, EC 3.1.3.105). Catalysed by N-acetyl-D-muramate 6-phosphate phosphatase: E1O_20650.
(3) N-Acetylmuramate => N-Acetylmuramic acid alpha-1-phosphate. N-Acetylmuramate + ATP <=> N-Acetylmuramic acid alpha-1-phosphate + ADP (R11024, EC 2.7.1.221). Catalysed by N-acetylmuramate 1-kinase: E1O_04190.
(4) N-Acetylmuramic acid alpha-1-phosphate => UDP-N-acetylmuramate. N-Acetylmuramic acid alpha-1-phosphate + UTP <=> UDP-N-acetylmuramate + Diphosphate (R11025, EC 2.7.7.99). Catalysed by N-acetyl-alpha-D-muramate 1-phosphate uridylyltransferase: E1O_04180.

Reaction sequence 3
(1) alpha-D-Glucose => alpha-D-Glucose 6-phosphate. ATP + alpha-D-Glucose <=> ADP + alpha-D-Glucose 6-phosphate (R01786, EC 2.7.1.2). Catalysed by glucokinase: E1O_02540, E1O_18900.
(2) alpha-D-Glucose 6-phosphate <=> D-Glucose 1-phosphate. D-Glucose 1-phosphate <=> alpha-D-Glucose 6-phosphate (R00959, EC 5.4.2.2). Catalysed by phosphoglucomutase: E1O_28340; phosphomannomutase / phosphoglucomutase: E1O_07810.
(3) D-Glucose 1-phosphate <=> UDP-glucose. UTP + D-Glucose 1-phosphate <=> Diphosphate + UDP-glucose (R00289, EC 2.7.7.9). Catalysed by UTP--glucose-1-phosphate uridylyltransferase: E1O_07790.

Reaction sequence 4
(1) D-Fructose 6-phosphate <=> D-Mannose 6-phosphate. D-Mannose 6-phosphate <=> D-Fructose 6-phosphate (R00772, EC 5.3.1.8). Catalysed by mannose-1-phosphate guanylyltransferase / mannose-6-phosphate isomerase: E1O_12970.
(2) D-Mannose 6-phosphate <=> D-Mannose 1-phosphate (R01818, EC 5.4.2.8). Catalysed by phosphomannomutase: E1O_12680, E1O_12810; phosphomannomutase / phosphoglucomutase: E1O_07810.
(3) D-Mannose 1-phosphate <=> GDP-mannose. GTP + D-Mannose 1-phosphate <=> Diphosphate + GDP-mannose (R00885, EC 2.7.7.13). Catalysed by mannose-1-phosphate guanylyltransferase / mannose-6-phosphate isomerase: E1O_12970.
(4) GDP-mannose => GDP-4-dehydro-6-deoxy-D-mannose. GDP-mannose <=> GDP-4-dehydro-6-deoxy-D-mannose + H2O (R00888, EC 4.2.1.47). Catalysed by GDPmannose 4,6-dehydratase: E1O_12920.
(5) GDP-4-dehydro-6-deoxy-D-mannose => GDP-4-amino-4,6-dideoxy-alpha-D-mannose. GDP-4-amino-4,6-dideoxy-alpha-D-mannose + 2-Oxoglutarate <=> GDP-4-dehydro-6-deoxy-D-mannose + L-Glutamate (R10460, EC 2.6.1.102). Catalysed by perosamine synthetase: E1O_08360, E1O_13780.

Reaction sequence 5
(1) UDP-glucose => UDP-glucuronate. UDP-glucose + H2O + 2 NAD+ <=> UDP-glucuronate + 2 NADH + 2 H+ (R00286, EC 1.1.1.22). Catalysed by UDPglucose 6-dehydrogenase: E1O_07970, E1O_24600.
(2) UDP-glucuronate <=> UDP-D-galacturonate (R01385, EC 5.1.3.6). Catalysed by UDP-glucuronate 4-epimerase: E1O_07980, E1O_24610.

Further reactions
UDP-glucuronate => UDP-D-xylose. UDP-glucuronate <=> UDP-D-xylose + CO2 (R01384, EC 4.1.1.35). Catalysed by UDP-glucuronate decarboxylase: E1O_23210.
UDP-glucose <=> UDP-alpha-D-galactose (R00291, EC 5.1.3.2). Catalysed by UDP-glucose 4-epimerase: E1O_27510.
UDP-N-acetyl-alpha-D-glucosamine <=> UDP-N-acetyl-D-galactosamine (R00418, EC 5.1.3.7). Catalysed by UDP-N-acetylglucosamine/UDP-N-acetyl-alpha-D-glucosaminouronate 4-epimerase: E1O_08510.
UDP-N-acetyl-alpha-D-glucosamine <=> UDP-N-acetyl-D-mannosamine (R00420, EC 5.1.3.14). Catalysed by UDP-N-acetylglucosamine 2-epimerase (non-hydrolysing): E1O_08460.
N-Acetyl-D-glucosamine => N-Acetyl-alpha-D-glucosamine 1-phosphate. N-Acetyl-D-glucosamine + ATP <=> N-Acetyl-alpha-D-glucosamine 1-phosphate + ADP (R08968, EC 2.7.1.162, 2.7.1.-). Catalysed by N-acetylmuramate 1-kinase: E1O_04190.
Chitobiose => N-Acetyl-D-glucosamine. Chitobiose + H2O <=> 2 N-Acetyl-D-glucosamine (R00022, EC 3.2.1.52). Catalysed by beta-N-acetylhexosaminidase: E1O_17670.
alpha-D-Glucose 6-phosphate <=> beta-D-Fructose 6-phosphate (R02740, EC 5.3.1.9). Catalysed by glucose-6-phosphate isomerase: E1O_07800.
alpha-D-Glucose 6-phosphate <=> D-Fructose 6-phosphate (R13199, EC 5.3.1.9). Catalysed by glucose-6-phosphate isomerase: E1O_07800.
D-Glucose 1-phosphate <=> ADP-glucose. ATP + D-Glucose 1-phosphate <=> Diphosphate + ADP-glucose (R00948, EC 2.7.7.27). Catalysed by glucose-1-phosphate adenylyltransferase: E1O_07860.
D-Glucose 1-phosphate <=> CDP-glucose. CTP + D-Glucose 1-phosphate <=> Diphosphate + CDP-glucose (R00956, EC 2.7.7.33). Catalysed by glucose-1-phosphate cytidylyltransferase: E1O_22600.
D-Glucose 1-phosphate => dTDP-glucose. dTTP + D-Glucose 1-phosphate <=> Diphosphate + dTDP-glucose (R02328, EC 2.7.7.24). Catalysed by glucose-1-phosphate thymidylyltransferase: E1O_21870.
D-Mannose => D-Mannose 6-phosphate. Protein N(pi)-phospho-L-histidine + D-Mannose <=> Protein histidine + D-Mannose 6-phosphate (R02630, EC 2.7.1.191). Catalysed by mannose PTS system EIIA component: E1O_29960.
D-Fructose => D-Fructose 6-phosphate. ATP + D-Fructose <=> ADP + D-Fructose 6-phosphate (R00760, EC 2.7.1.4). Catalysed by fructokinase: E1O_27630.

The pathway described above: Amino sugar and nucleotide sugar metabolism - Burkholderiales bacterium GJ-E10
KEGG pathway bbag00520
Class: Metabolism > Glycan biosynthesis and metabolism

Modules complete in this genome
UDP-Glc biosynthesis, Glc => UDP-Glc (M00549)
UDP-GlcNAc biosynthesis, prokaryotes, Fru-6P => UDP-GlcNAc (M00909)
UDP-MurNAc biosynthesis, Fru-6P => UDP-MurNAc (M00995)
UDP-GlcA/GalA biosynthesis, UDP-Glc => UDP-GlcA => UDP-GalA (M00999)
GDP-D-Rha4N biosynthesis, Fru-6P => GDP-D-Rha4N (M01006)
UDP-MurNAc biosynthesis, anhMurNAc => UDP-MurNAc (M00996)
GDP-Man biosynthesis, Fru-6P => GDP-Man (M01000)
